A KEGG organism pathway
Organism: Cellulomonas sp. ATA003 (Prokaryotes > Bacteria > Actinomycetota > Cellulomonas)
The steps and any description are KEGG's general ones. This genome's genes are matched to them by orthology.
Only part of this genome's gene assignments is listed here.

## Reactions
* Primary alcohol <=> Aldehyde. Primary alcohol + NAD+ <=> Aldehyde + NADH + H+ (R00623, EC 1.1.1.1). Catalysed by acetaldehyde dehydrogenase / alcohol dehydrogenase: adhE (REH70_08295).

This pathway is Fatty acid degradation - Cellulomonas sp. ATA003.
KEGG pathway cela00071
Class: Metabolism > Lipid metabolism
